De Novo Triacylglycerol Biosynthesis TG(i-21:0/16:0/i-24:0) (SMP0111360, PW112403)

Organism: Bos taurus
Category: Metabolic

Summary:
A triglyceride (TG, triacylglycerol, TAG, or triacylglyceride) is an ester derived from glycerol and three fatty acids. Triglycerides are the main constituents of body fat in humans and other animals, as well as vegetable fat. They are also present in the blood to enable the bidirectional transference of adipose fat and blood glucose from the liver, and are a major component of human skin oils (Wikipedia). De novo biosynthesis of triglycerides is also known as the phosphatidic acid pathway, and it is mainly associated with the liver and adipose tissue. All membrane-localized enzymes are coloured dark green in the image. First, dihydroxyacetone phosphate (or glycerone phosphate) from glycolysis is used by the cytosolic enzyme glycerol-3-phosphate dehydrogenase [NAD(+)] to synthesize sn-glycerol 3-phosphate. Second, the mitochondrial outer membrane enzyme glycerol-3-phosphate acyltransferase esterifies an acyl-group to the sn-1 position of sn-glycerol 3-phosphate to form 1-acyl-sn-glycerol 3-phosphate (lysophosphatidic acid or LPA). The next three steps are localized to the endoplasmic reticulum membrane. The enzyme 1-acyl-sn-glycerol-3-phosphate acyltransferase converts LPA into phosphatidic acid (1,2-diacyl-sn-glycerol 3-phosphate) by esterifying an acyl-group to the sn-2 position of the glycerol backbone. Next, magnesium-dependent phosphatidate phosphatase catalyzes the conversion of phosphatidic acid into diacylglycerol. Last, the enzyme diacylglycerol O-acyltransferase synthesizes triacylglycerol from diacylglycerol and a fatty acyl-CoA.

Proteins:
Glycerol-3-phosphate dehydrogenase [NAD(+)], cytoplasmic (GPD1, Q5EA88); Dihydroxyacetone phosphate acyltransferase (GNPAT, A4IF87); Lipin 1 (LPIN1, E1BPE8); Diacylglycerol O-acyltransferase 1 (DGAT1, Q8MK44); 1-acyl-sn-glycerol-3-phosphate acyltransferase alpha (AGPAT1, Q95JH2)

Metabolites:
Coenzyme A; DG(i-21:0/16:0/0:0); Dihydroxyacetone phosphate; Glycerol 3-phosphate; Hydrogen Ion; Isoheneicosanoyl-CoA; Isotetracosanoyl-CoA; LPA(i-21:0/0:0); NAD; NADH; PA(i-21:0/16:0); Palmityl-CoA; Phosphate; TG(i-21:0/16:0/i-24:0); Water

Reactions:
1. NADH + Dihydroxyacetone phosphate + Hydrogen Ion => NAD + Glycerol 3-phosphate; catalyst: Glycerol-3-phosphate dehydrogenase [NAD(+)], cytoplasmic (GPD1)
2. Isoheneicosanoyl-CoA + Glycerol 3-phosphate => Coenzyme A + LPA(i-21:0/0:0); catalyst: Dihydroxyacetone phosphate acyltransferase (GNPAT)
3. Transport: LPA(i-21:0/0:0) [Mitochondrial Outer Membrane] => LPA(i-21:0/0:0) [Endoplasmic Reticulum Membrane]
4. Palmityl-CoA + LPA(i-21:0/0:0) => Coenzyme A + PA(i-21:0/16:0); catalyst: 1-acyl-sn-glycerol-3-phosphate acyltransferase alpha (AGPAT1)
5. Water + PA(i-21:0/16:0) => DG(i-21:0/16:0/0:0) + Phosphate; catalyst: Lipin 1 (LPIN1)
6. Isotetracosanoyl-CoA + DG(i-21:0/16:0/0:0) => Coenzyme A + TG(i-21:0/16:0/i-24:0); catalyst: Diacylglycerol O-acyltransferase 1 (DGAT1)

Linked pathways:
Glycolysis via Dihydroxyacetone phosphate